# Cardiolipin Biosynthesis CL(18:0/14:0/18:4(6Z,9Z,12Z,15Z)/16:1(9Z)) (SMP0289288)

Organism: Mus musculus
Category: Metabolite Pathway / Metabolic

## Description
Cardiolipin (CL) is an important component of the inner mitochondrial membrane where it constitutes about 20% of the total lipid composition. It is essential for the optimal function of numerous enzymes that are involved in mitochondrial energy metabolism (Wikipedia). Cardiolipin biosynthesis occurs mainly in the mitochondria, but there also exists an alternative synthesis route for CDP-diacylglycerol that takes place in the endoplasmic reticulum. This second route may supplement this pathway. All membrane-localized enzymes are coloured dark green in the image. First, dihydroxyacetone phosphate (or glycerone phosphate) from glycolysis is used by the cytosolic enzyme glycerol-3-phosphate dehydrogenase [NAD(+)] to synthesize sn-glycerol 3-phosphate. Second, the mitochondrial outer membrane enzyme glycerol-3-phosphate acyltransferase esterifies an acyl-group to the sn-1 position of sn-glycerol 3-phosphate to form 1-acyl-sn-glycerol 3-phosphate (lysophosphatidic acid or LPA). Third, the enzyme 1-acyl-sn-glycerol-3-phosphate acyltransferase converts LPA into phosphatidic acid (PA or 1,2-diacyl-sn-glycerol 3-phosphate) by esterifying an acyl-group to the sn-2 position of the glycerol backbone. PA is then transferred to the inner mitochondrial membrane to continue cardiolipin synthesis. Fourth, magnesium-dependent phosphatidate cytidylyltransferase catalyzes the conversion of PA into CDP-diacylglycerol. Fifth, CDP-diacylglycerol--glycerol-3-phosphate 3-phosphatidyltransferase synthesizes phosphatidylglycerophosphate (PGP). Sixth, phosphatidylglycerophosphatase and protein-tyrosine phosphatase dephosphorylates PGP to form phosphatidylglycerol (PG). Last, cardiolipin synthase catalyzes the synthesis of cardiolipin by transferring a phosphatidyl group from a second CDP-diacylglycerol to PG. It requires a divalent metal cation cofactor.

## Reactions among these elements
1. Dihydroxyacetone phosphate + NADH => Glycerol 3-phosphate + NAD; catalysed by Glycerol-3-phosphate dehydrogenase [NAD(+)], cytoplasmic (Gpd1)

## Proteins
Glycerol-3-phosphate dehydrogenase [NAD(+)], cytoplasmic (Gpd1, P13707); Glycerol-3-phosphate dehydrogenase [NAD(+)], cytoplasmic (Gpd1, Q5DTS5); 1-Acyl-sn-glycerol-3-phosphate acyltransferase epsilon (Agpat5, Q9D1E8); 1-acyl-sn-glycerol-3-phosphate acyltransferase epsilon (Agpat5, Q8CGN6); Phosphatidate cytidylyltransferase 2 (Cds2, Q99L43); Phosphatidate cytidylyltransferase 2 (Cds2, Q6NSU1); CDP-diacylglycerol--glycerol-3-phosphate 3-phosphatidyltransferase, mitochondrial (Pgs1, Q8BHF7); CDP-diacylglycerol--glycerol-3-phosphate 3-phosphatidyltransferase, mitochondrial (Pgs1, Q8R4R7); Phosphatidylglycerophosphatase and protein-tyrosine phosphatase 1 (Ptpmt1, Q66GT5); Phosphatidylglycerophosphatase and protein-tyrosine phosphatase 1 (Ptpmt1, Q9D622); Glycerol-3-phosphate acyltransferase; Cardiolipin synthase

## Genes in the diagram
Gpam, Crls1

## Metabolites
CDP-DG(18:0/14:0); Coenzyme A; Cytidine monophosphate; Cytidine triphosphate; Dihydroxyacetone phosphate; Glycerol 3-phosphate; Heptadecanoyl-CoA; Hydrogen Ion; LysoPA(18:0/0:0); NAD; NADH; PA(18:0/14:0); PG(16:0/16:0); PGP(18:0/14:0); Phosphate; Pyrophosphate; Tetradecanoyl-CoA ; Water

## References
PMID 3027100, PMID 3755721, PMID 3015943, PMID 1721057, PMID 16682971, PMID 16141072